One subsystem of Path2Models BMID000000142616, a genome-scale metabolic model of Saccharothrix espanaensis (strain ATCC 51144 / DSM 44229 / JCM 9112 / NBRC 15066 / NRRL 15764): 4 reactions and 9 genes.
The model assigns no subsystems; reactions are grouped by the KEGG pathway of their KEGG reaction, so a group may be only a fragment of its pathway. Arrows are two-way because the pipeline did not curate directions.

- H(+) + dTDP-4-dehydro-6-deoxy-L-mannose(2-) + NADPH ⇌ NADP(+) + dTDP-6-deoxy-beta-L-mannose in the intracellular. dTDP-6-deoxy-L-talose:NADP+ 4-oxidoreductase (EC 1.1.1.133, 1.1.1.134), encoded by BN6_76410.
- dTDP-4-dehydro-6-deoxy-L-mannose(2-) ⇌ dTDP-4-dehydro-6-deoxy-alpha-D-glucose in the intracellular. dTDP-4-dehydro-6-deoxy-D-glucose 3,5-epimerase (EC 5.1.3.13), encoded by BN6_25260 or BN6_58930 or BN6_75510.
- H2O + dTDP-4-dehydro-6-deoxy-alpha-D-glucose ⇌ dTDP-alpha-D-glucose in the intracellular. dTDPglucose 4,6-hydro-lyase (EC 4.2.1.46), encoded by BN6_29620 or BN6_50480 or BN6_57850 or BN6_76420.
- H(+) + diphosphate(3-) + dTDP-alpha-D-glucose ⇌ H(+) + dTTP(3-) + alpha-D-glucose 1-phosphate(2-) in the intracellular. dTTP:alpha-D-glucose-1-phosphate thymidylyltransferase (EC 2.7.7.24, 2.7.7.33), encoded by BN6_79840.

Genes: BN6_76410, BN6_25260, BN6_58930, BN6_75510, BN6_29620, BN6_50480, BN6_57850, BN6_76420, BN6_79840

Subsystem: Polyketide sugar unit biosynthesis